Valine, leucine and isoleucine degradation - Lactobacillus acidophilus NCFM
KEGG pathway lac00280
Organism: Lactobacillus acidophilus NCFM (Prokaryotes > Bacteria > Bacilli > Lactobacillus)
Genes are placed on KEGG's reference pathway by orthology. The organism may not use every step.
Class: Metabolism > Amino acid metabolism

[Reactions]
  L-Leucine <=> 4-Methyl-2-oxopentanoate. L-Leucine + 2-Oxoglutarate <=> 4-Methyl-2-oxopentanoate + L-Glutamate (R01090, EC 2.6.1.42). Catalysed by branched-chain amino acid aminotransferase: ilvE (LBA1341).
  Acetyl-CoA <=> Acetoacetyl-CoA. 2 Acetyl-CoA <=> CoA + Acetoacetyl-CoA (R00238, EC 2.3.1.9). Catalysed by acetyl-CoA C-acetyltransferase: thil (LBA0626).
  Acetyl-CoA + Acetoacetyl-CoA => (S)-3-Hydroxy-3-methylglutaryl-CoA. (S)-3-Hydroxy-3-methylglutaryl-CoA + CoA <=> Acetyl-CoA + H2O + Acetoacetyl-CoA (R01978, EC 2.3.3.10). Catalysed by hydroxymethylglutaryl-CoA synthase: hmcS (LBA0628).
  L-Valine <=> 3-Methyl-2-oxobutanoic acid. L-Valine + 2-Oxoglutarate <=> 3-Methyl-2-oxobutanoic acid + L-Glutamate (R01214, EC 2.6.1.42). Catalysed by branched-chain amino acid aminotransferase: ilvE.
  L-Isoleucine <=> (S)-3-Methyl-2-oxopentanoic acid. L-Isoleucine + 2-Oxoglutarate <=> (S)-3-Methyl-2-oxopentanoic acid + L-Glutamate (R02199, EC 2.6.1.42). Catalysed by branched-chain amino acid aminotransferase: ilvE.
